One subsystem of m9-EX_fer_e:2.91Context_Model (extrevaro/e-merlin), a genome-scale metabolic model of Pseudomonas putida KT2440: 6 reactions and 9 genes.
The model file names no subsystems; reactions are grouped by the subsystem or pathway that their identifiers have in BiGG, VMH, KEGG or MetaCyc, so a group may be only a fragment of its pathway.

1. Phosphoglycerate dehydrogenase, EC 1.1.1.95
   3-Phospho-D-glycerate + NAD+ => 3-Phosphohydroxypyruvate + H+ + NADH  (cytosol)
   Genes: PP_5155

2. Phosphoserine transaminase, EC 2.6.1.52
   3-Phosphohydroxypyruvate + L-Glutamate => 2-Oxoglutarate + O-Phospho-L-serine  (cytosol)
   Genes: PP_1768

3. Phosphoserine phosphatase (L-serine), EC 3.1.3.3
   H2O + O-Phospho-L-serine => Phosphate + L-Serine  (cytosol)
   Genes: PP_4909

4. Glycine hydroxymethyltransferase, reversible, EC 2.1.2.1
   L-Serine + 5,6,7,8-Tetrahydrofolate => Glycine + H2O + 5,10-Methylenetetrahydrofolate  (cytosol)
   Genes: PP_0322 or PP_0671

5. L-serine deaminase, EC 4.3.1.15, 4.3.1.17, 4.3.1.19
   L-Serine => Ammonium + Pyruvate  (cytosol)
   Genes: PP_0297 or PP_0987 or PP_3144

6. S-2-hydroxyglutarate oxidase
   (S)-2-Hydroxyglutarate + O2 => 2-Oxoglutarate + Hydrogen peroxide  (cytosol)
   Genes: PP_2910

Genes: PP_0322, PP_0671, PP_5155, PP_1768, PP_4909, PP_0297, PP_0987, PP_3144, PP_2910

Subsystem: Glycine and Serine Metabolism